Pathway: Tryptophan metabolism - Streptococcus agalactiae NGBS061
KEGG pathway sage00380
Organism: Streptococcus agalactiae NGBS061 (Prokaryotes > Bacteria > Bacilli > Streptococcus)
Projected from a reference pathway through KEGG orthologs, so not all of it need apply to this organism.
Class: Metabolism > Amino acid metabolism

Reactions:
- (Indol-3-yl)acetamide => Indole-3-acetate. (Indol-3-yl)acetamide + H2O <=> Indole-3-acetate + Ammonia (R03096, EC 3.5.1.4). Catalysed by amidase: EN72_08730.
- 2-Oxoadipate => Glutaryl-CoA. 2-Oxoadipate + CoA + NAD+ <=> Glutaryl-CoA + CO2 + NADH + H+ (R01933, EC 1.2.1.-). Catalysed by dihydrolipoyl dehydrogenase: EN72_05140.
- Acetoacetyl-CoA => Acetyl-CoA. 2 Acetyl-CoA <=> CoA + Acetoacetyl-CoA (R00238, EC 2.3.1.9). Catalysed by acetyl-CoA C-acetyltransferase: EN72_02720.
